AGORA2 Streptococcus mitis SK575: Tyrosine metabolism
Organism: Streptococcus mitis SK575
6 reactions and 16 genes.

- 3,4-Dihydroxymandelaldehyde + H+ + NADH <-> 3,4-Dihydroxyphenylethyleneglycol + NAD+ in the cytosol. 3, 4-Dihydroxyphenylethyleneglycol:NAD+ Oxidoreductase (EC 1.1.1.1), encoded by HMPREF1048_RS05275 or HMPREF1048_RS08150 or WP_000649459.1. Rhea 31150; KEGG R04880; MetaNetX MNXR94833.
- NAD+ + Prephenate -> 3-(4-hydroxyphenyl)pyruvate + CO2 + NADH in the cytosol. prephenate dehydrogenase (EC 1.3.1.12), encoded by 1095736.3.1184_15.peg. MetaNetX MNXR4402.
- 2 3-(4-hydroxyphenyl)pyruvate + O2 -> 2 4-hydroxyphenylacetate + 2 CO2 in the cytosol. 4-Hydroxyphenylpyruvate:oxygen oxidoreductase (decarboxylating), encoded by HMPREF1048_RS11565 or WP_000191818.1.
- 2-Oxoglutarate + L-tyrosine <-> 3-(4-hydroxyphenyl)pyruvate + L-glutamate in the cytosol. Tyrosine Transaminase (EC 2.6.1.1, 2.6.1.5, 2.6.1.57, 2.6.1.9), encoded by 1095736.3.1019_18.peg or 1095736.3.1536_21.peg. KEGG R00734; MetaNetX MNXR105000.
- NADP+ + Prephenate -> 3-(4-hydroxyphenyl)pyruvate + CO2 + NADPH in the cytosol. PrephenateNADP+ oxidoreductase(decarboxylating) (EC 1.3.1.13), encoded by HMPREF1048_RS08765 or WP_001140854.1. MetaNetX MNXR4403.
- ATP + H+ + Protein tyrosine <-> Protein Tyrosine Phosphate + ADP in the cytosol. ATP:[protein]-L-tyrosine O-phosphotransferase (receptor-type), encoded by WP_025171906.1 or WP_000773064.1 or WP_000019710.1 or HMPREF1048_RS11935 or WP_025171947.1 or WP_025171922.1.

Genes: HMPREF1048_RS05275, HMPREF1048_RS08150, WP_000649459.1, HMPREF1048_RS11565, WP_000191818.1, 1095736.3.1184_15.peg, HMPREF1048_RS08765, WP_001140854.1, WP_025171906.1, WP_000773064.1, WP_000019710.1, HMPREF1048_RS11935, WP_025171947.1, WP_025171922.1, 1095736.3.1019_18.peg, 1095736.3.1536_21.peg